Gut microbiome atlas model msp_0275: Carbon fixation in photosynthetic organisms
Organism: Prevotella stercorea (metagenomic species pangenome msp_0275)
3 reactions.
The model file names no subsystems; reactions are grouped by the subsystem or pathway that their identifiers have in BiGG, VMH, KEGG or MetaCyc, so a group may be only a fragment of its pathway.

reaction | equation | compartment | EC | gene rule | PMID
D-Ribulose 1,5-bisphosphate carboxy-lyase (dimerizing) | H2O + CO2 + D-Ribulose 1,5-bisphosphate → 2 H+ + 2 3-Phosphoglycerate | cytosol | 4.1.1.39 | - | -
D-Fructose 6-phosphate:D-glyceraldehyde-3-phosphate glycolaldehyde | D-fructose-6-phosphate + Glyceraldehyde3-phosphate ⇌ D-Xylulose5-phosphate + D-Erythrose4-phosphate | cytosol | 2.2.1.1 | - | -
Sedoheptulose 1,7-bisphosphate D-glyceraldehyde-3-phosphate-lyase | Sedoheptulose 1,7-bisphosphate ⇌ Glycerone-phosphate + D-Erythrose4-phosphate | cytosol | 4.1.2.13 | - | -